Metabolic pathways - Cellulomonas flavigena (part 4 of 6)
KEGG pathway cfl01100
Organism: Cellulomonas flavigena (Prokaryotes > Bacteria > Actinomycetota > Cellulomonas)
Projected from a reference pathway through KEGG orthologs, so not all of it need apply to this organism.

## Further reactions
  Tetradecanoyl-[acp] + Malonyl-[acyl-carrier protein] <=> 3-Oxohexadecanoyl-[acp]. Tetradecanoyl-[acp] + Malonyl-[acyl-carrier protein] <=> 3-Oxohexadecanoyl-[acp] + CO2 + Acyl-carrier protein (R04968, EC 2.3.1.179). Catalysed by 3-oxoacyl-[acyl-carrier-protein] synthase II: Cfla_2153.
  3-Oxohexadecanoyl-[acp] <=> (3R)-3-Hydroxypalmitoyl-[acyl-carrier protein]. (3R)-3-Hydroxypalmitoyl-[acyl-carrier protein] + NADP+ <=> 3-Oxohexadecanoyl-[acp] + NADPH + H+ (R04543, EC 1.1.1.100). Catalysed by 3-oxoacyl-[acyl-carrier protein] reductase: Cfla_0237, Cfla_0550, Cfla_2938.
  3-Oxopropanoate <=> 3-Hydroxypropanoate. 3-Hydroxypropanoate + NADP+ <=> 3-Oxopropanoate + NADPH + H+ (R09289, EC 1.1.1.-). Catalysed by 3-hydroxypropanoate dehydrogenase: Cfla_2595.
  Propanoyl-CoA <=> (S)-Methylmalonyl-CoA. ATP + Propanoyl-CoA + HCO3- <=> ADP + Orthophosphate + (S)-Methylmalonyl-CoA (R01859, EC 6.4.1.3). Catalysed by acetyl-CoA/propionyl-CoA/long-chain acyl-CoA carboxylase, biotin carboxylase, biotin carboxyl carrier protein: Cfla_1034; propionyl-CoA/long-chain acyl-CoA carboxylase carboxyl transferase subunit: Cfla_1041.
  Long-chain trans-2-enoyl-[acyl-carrier protein] => Long-chain acyl-[acyl-carrier protein]. Long-chain acyl-[acyl-carrier protein] + NAD+ <=> Long-chain trans-2-enoyl-[acyl-carrier protein] + NADH + H+ (R13261, EC 1.3.1.118). Catalysed by meromycolic acid enoyl-[acyl-carrier protein] reductase: Cfla_0848, Cfla_1687.
  Very-long-chain trans-2-enoyl-[acyl-carrier protein] => Very-long-chain acyl-[acyl-carrier protein]. Very-long-chain acyl-[acyl-carrier protein] + NAD+ <=> Very-long-chain trans-2-enoyl-[acyl-carrier protein] + NADH + H+ (R13265, EC 1.3.1.118). Catalysed by meromycolic acid enoyl-[acyl-carrier protein] reductase: Cfla_0848, Cfla_1687.
  Ultra-long-chain mono-unsaturated trans-2-enoyl-[acyl-carrier protein] <=> Ultra-long-chain mono-unsaturated acyl-[acyl-carrier protein]. Ultra-long-chain mono-unsaturated acyl-[acyl-carrier protein] + NAD+ <=> Ultra-long-chain mono-unsaturated trans-2-enoyl-[acyl-carrier protein] + NADH + H+ (R13269, EC 1.3.1.118). Catalysed by meromycolic acid enoyl-[acyl-carrier protein] reductase: Cfla_0848, Cfla_1687.
  Ultra-long-chain di-unsaturated trans-2-enoyl-[acyl-carrier protein] <=> Ultra-long-chain di-unsaturated acyl-[acyl-carrier protein]. Ultra-long-chain di-unsaturated acyl-[acyl-carrier protein] + NAD+ <=> Ultra-long-chain di-unsaturated trans-2-enoyl-[acyl-carrier protein] + NADH + H+ (R13273, EC 1.3.1.118). Catalysed by meromycolic acid enoyl-[acyl-carrier protein] reductase: Cfla_0848, Cfla_1687.
  Catechol <=> 2-Hydroxymuconate semialdehyde. Catechol + Oxygen <=> 2-Hydroxymuconate semialdehyde (R00816, EC 1.13.11.2). Catalysed by catechol 2,3-dioxygenase: Cfla_3202.
  Acetaldehyde <=> Acetyl-CoA. Acetaldehyde + CoA + NAD+ <=> Acetyl-CoA + NADH + H+ (R00228, EC 1.2.1.10). Catalysed by acetaldehyde dehydrogenase / alcohol dehydrogenase: Cfla_1049.
  4-Methylcatechol <=> 2-Hydroxy-5-methyl-cis,cis-muconic semialdehyde. 4-Methylcatechol + Oxygen <=> 2-Hydroxy-5-methyl-cis,cis-muconic semialdehyde (R05295, EC 1.13.11.2). Catalysed by catechol 2,3-dioxygenase: Cfla_3202.
  OPC8-CoA <=> trans-2-Enoyl-OPC8-CoA. OPC8-CoA + FAD <=> trans-2-Enoyl-OPC8-CoA + FADH2 (R07888, EC 1.3.3.6). Catalysed by acyl-CoA oxidase: Cfla_2935.
  3-Oxo-OPC8-CoA <=> OPC6-CoA. OPC6-CoA + Acetyl-CoA <=> CoA + 3-Oxo-OPC8-CoA (R07891, EC 2.3.1.16). Catalysed by acetyl-CoA acyltransferase: Cfla_1725.
  OPC6-CoA <=> trans-2-Enoyl-OPC6-CoA. OPC6-CoA + FAD <=> trans-2-Enoyl-OPC6-CoA + FADH2 (R07892, EC 1.3.3.6). Catalysed by acyl-CoA oxidase: Cfla_2935.
  3-Oxo-OPC6-CoA <=> OPC4-CoA. OPC4-CoA + Acetyl-CoA <=> CoA + 3-Oxo-OPC6-CoA (R07895, EC 2.3.1.16). Catalysed by acetyl-CoA acyltransferase: Cfla_1725.
  OPC4-CoA <=> trans-2-Enoyl-OPC4-CoA. OPC4-CoA + FAD <=> trans-2-Enoyl-OPC4-CoA + FADH2 (R07896, EC 1.3.3.6). Catalysed by acyl-CoA oxidase: Cfla_2935.
  3-Oxo-OPC4-CoA <=> (+)-7-Isojasmonic acid CoA. (+)-7-Isojasmonic acid CoA + Acetyl-CoA <=> CoA + 3-Oxo-OPC4-CoA (R07899, EC 2.3.1.16). Catalysed by acetyl-CoA acyltransferase: Cfla_1725.
  2-Oxoglutarate <=> L-Glutamate. L-Glutamate + NADP+ + H2O <=> 2-Oxoglutarate + Ammonia + NADPH + H+ (R00248, EC 1.4.1.13, 1.4.1.3, 1.4.1.4). Catalysed by glutamate dehydrogenase (NAD(P)+): Cfla_2404; glutamate dehydrogenase (NADP+): Cfla_2911; glutamate synthase (NADPH) large chain: Cfla_1982; glutamate synthase (NADPH) small chain: Cfla_1981, Cfla_2426.
  D-Erythrose 4-phosphate + Glycerone phosphate <=> Sedoheptulose 1,7-bisphosphate. Sedoheptulose 1,7-bisphosphate <=> Glycerone phosphate + D-Erythrose 4-phosphate (R01829, EC 4.1.2.13). Catalysed by fructose-bisphosphate aldolase, class II: Cfla_2968.
  5'-Methylthioadenosine <=> 5-Methylthio-D-ribose. 5'-Methylthioadenosine + H2O <=> Adenine + 5-Methylthio-D-ribose (R01401, EC 3.2.2.9). Catalysed by adenosylhomocysteine nucleosidase: Cfla_1299.
  5'-Methylthioadenosine <=> S-Methyl-5-thio-D-ribose 1-phosphate. 5'-Methylthioadenosine + Orthophosphate <=> Adenine + S-Methyl-5-thio-D-ribose 1-phosphate (R01402, EC 2.4.2.28). Catalysed by purine-nucleoside/S-methyl-5'-thioadenosine phosphorylase / adenosine deaminase: Cfla_1599.
  Geranylgeranyl diphosphate <=> Prephytoene diphosphate. 2 Geranylgeranyl diphosphate <=> Diphosphate + Prephytoene diphosphate (R02065, EC 2.5.1.32). Catalysed by 15-cis-phytoene synthase: Cfla_2892.
  Prephytoene diphosphate <=> 15-cis-Phytoene. Prephytoene diphosphate <=> Diphosphate + 15-cis-Phytoene (R04218, EC 2.5.1.32). Catalysed by 15-cis-phytoene synthase: Cfla_2892.
  5-Methylphenazine-1-carboxylate <=> Pyocyanine. 5-Methylphenazine-1-carboxylate + NADH + Oxygen <=> Pyocyanine + NAD+ + CO2 + H2O (R11346, EC 1.14.13.218). Catalysed by 5-methylphenazine-1-carboxylate 1-monooxygenase: Cfla_0298.
  Dolichyl phosphate D-mannose + [Protein]-L-serine <=> (Man)1 (Ser/Thr)1. Dolichyl phosphate D-mannose + [Protein]-L-serine <=> Dolichyl phosphate + G13027 (R07620, EC 2.4.1.109). Catalysed by dolichyl-phosphate-mannose-protein mannosyltransferase: Cfla_0843.
  5-Oxopentanoate <=> Glutarate. 5-Oxopentanoate + NAD+ + H2O <=> Glutarate + NADH + H+ (R02401, EC 1.2.1.20). Catalysed by succinate-semialdehyde dehydrogenase / glutarate-semialdehyde dehydrogenase: Cfla_1526, Cfla_2579.
  D-Glycerate <=> 2-Phospho-D-glycerate. D-Glycerate + ATP <=> 2-Phospho-D-glycerate + ADP (R08572, EC 2.7.1.165). Catalysed by glycerate 2-kinase: Cfla_2085.
  2-Phosphoglycolate <=> Glycolate. 2-Phosphoglycolate + H2O <=> Glycolate + Orthophosphate (R01334, EC 3.1.3.18). Catalysed by phosphoglycolate phosphatase: Cfla_1452, Cfla_1453.
  Malonyl-[acp] methyl ester <=> 3-Ketoglutaryl-[acp] methyl ester. Malonyl-[acp] methyl ester + Malonyl-[acyl-carrier protein] <=> 3-Ketoglutaryl-[acp] methyl ester + CO2 + Acyl-carrier protein (R10115, EC 2.3.1.179). Catalysed by 3-oxoacyl-[acyl-carrier-protein] synthase II: Cfla_2153.
  3-Ketoglutaryl-[acp] methyl ester <=> 3-Hydroxyglutaryl-[acp] methyl ester. 3-Ketoglutaryl-[acp] methyl ester + NADPH + H+ <=> 3-Hydroxyglutaryl-[acp] methyl ester + NADP+ (R10116, EC 1.1.1.100). Catalysed by 3-oxoacyl-[acyl-carrier protein] reductase: Cfla_0237, Cfla_0550, Cfla_2938.
  Glutaryl-[acp] methyl ester <=> 3-Ketopimeloyl-[acp] methyl ester. Glutaryl-[acp] methyl ester + Malonyl-[acyl-carrier protein] <=> 3-Ketopimeloyl-[acp] methyl ester + CO2 + Acyl-carrier protein (R10119, EC 2.3.1.179). Catalysed by 3-oxoacyl-[acyl-carrier-protein] synthase II: Cfla_2153.
  3-Ketopimeloyl-[acp] methyl ester <=> 3-Hydroxypimeloyl-[acp] methyl ester. 3-Ketopimeloyl-[acp] methyl ester + NADPH + H+ <=> 3-Hydroxypimeloyl-[acp] methyl ester + NADP+ (R10120, EC 1.1.1.100). Catalysed by 3-oxoacyl-[acyl-carrier protein] reductase: Cfla_0237, Cfla_0550, Cfla_2938.
  2-Methoxy-6-all-trans-polyprenyl-1,4-benzoquinol <=> 5-Methoxy-2-methyl-3-(all-trans-polyprenyl)benzene-1,4-diol. S-Adenosyl-L-methionine + 2-Methoxy-6-all-trans-polyprenyl-1,4-benzoquinol <=> S-Adenosyl-L-homocysteine + 5-Methoxy-2-methyl-3-(all-trans-polyprenyl)benzene-1,4-diol (R09737, EC 2.1.1.201). Catalysed by demethylmenaquinone methyltransferase / 2-methoxy-6-polyprenyl-1,4-benzoquinol methylase: Cfla_2718.
  UDP-glucose <=> UDP-glucuronate. UDP-glucose + H2O + 2 NAD+ <=> UDP-glucuronate + 2 NADH + 2 H+ (R00286, EC 1.1.1.22). Catalysed by UDPglucose 6-dehydrogenase: Cfla_3192.
  D-Xylulose <=> D-Xylulose 5-phosphate. ATP + D-Xylulose <=> ADP + D-Xylulose 5-phosphate (R01639, EC 2.7.1.17). Catalysed by xylulokinase: Cfla_0644.
  trans-Cinnamate <=> cis-3-(3-Carboxyethenyl)-3,5-cyclohexadiene-1,2-diol. trans-Cinnamate + Oxygen + NADH + H+ <=> cis-3-(3-Carboxyethenyl)-3,5-cyclohexadiene-1,2-diol + NAD+ (R06783, EC 1.14.12.19). Catalysed by 3-phenylpropionate/trans-cinnamate dioxygenase ferredoxin reductase component: Cfla_2531; 3-phenylpropionate/trans-cinnamate dioxygenase ferredoxin component: Cfla_1673.
  trans-3-Hydroxycinnamate <=> trans-2,3-Dihydroxycinnamate. trans-3-Hydroxycinnamate + Oxygen + NADH + H+ <=> trans-2,3-Dihydroxycinnamate + H2O + NAD+ (R06787, EC 1.14.13.127). Catalysed by 3-(3-hydroxy-phenyl)propionate hydroxylase: Cfla_0297.
  3-Oxoadipyl-CoA <=> Succinyl-CoA. Succinyl-CoA + Acetyl-CoA <=> CoA + 3-Oxoadipyl-CoA (R00829, EC 2.3.1.16). Catalysed by acetyl-CoA acyltransferase: Cfla_1725.
  L-Leucine <=> 4-Methyl-2-oxopentanoate. L-Leucine + 2-Oxoglutarate <=> 4-Methyl-2-oxopentanoate + L-Glutamate (R01090, EC 2.6.1.42). Catalysed by branched-chain amino acid aminotransferase: Cfla_1168, Cfla_1780, Cfla_3604.
  4-Methyl-2-oxopentanoate + Thiamin diphosphate <=> 3-Methyl-1-hydroxybutyl-ThPP + CO2 (R07601, EC 1.2.4.4). Catalysed by 2-oxoisovalerate dehydrogenase E1 component subunit alpha: Cfla_3382; 2-oxoisovalerate dehydrogenase E1 component subunit beta: Cfla_3381, Cfla_3399.
  3-Methyl-1-hydroxybutyl-ThPP + Enzyme N6-(lipoyl)lysine <=> [Dihydrolipoyllysine-residue (2-methylpropanoyl)transferase] S-(3-methylbutanoyl)dihydrolipoyllysine + Thiamin diphosphate (R07602, EC 1.2.4.4). Catalysed by 2-oxoisovalerate dehydrogenase E1 component subunit alpha: Cfla_3382; 2-oxoisovalerate dehydrogenase E1 component subunit beta: Cfla_3381, Cfla_3399.
  [Dihydrolipoyllysine-residue (2-methylpropanoyl)transferase] S-(3-methylbutanoyl)dihydrolipoyllysine <=> 3-Methylbutanoyl-CoA + Enzyme N6-(dihydrolipoyl)lysine. 3-Methylbutanoyl-CoA + Enzyme N6-(dihydrolipoyl)lysine <=> CoA + [Dihydrolipoyllysine-residue (2-methylpropanoyl)transferase] S-(3-methylbutanoyl)dihydrolipoyllysine (R04097, EC 2.3.1.168). Catalysed by 2-oxoisovalerate dehydrogenase E2 component (dihydrolipoyl transacylase): Cfla_3380.
  L-Galactose <=> L-Galactono-1,4-lactone. L-Galactose + NAD+ <=> L-Galactono-1,4-lactone + NADH + H+ (R07675, EC 1.1.1.122). Catalysed by D-threo-aldose 1-dehydrogenase: Cfla_3459.
  Oxaloacetate <=> L-Aspartate. L-Aspartate + 2-Oxoglutarate <=> Oxaloacetate + L-Glutamate (R00355, EC 2.6.1.1). Catalysed by aspartate aminotransferase: Cfla_2679.
  Pyruvate <=> L-Alanine. L-Alanine + 2-Oxoglutarate <=> Pyruvate + L-Glutamate (R00258, EC 2.6.1.2). Catalysed by alanine-synthesizing transaminase: Cfla_0691.
  5,10-Methylenetetrahydromethanopterin <=> 5-Methyl-5,6,7,8-tetrahydromethanopterin. 5,10-Methylenetetrahydromethanopterin + Reduced coenzyme F420 <=> 5-Methyl-5,6,7,8-tetrahydromethanopterin + Coenzyme F420 (R04464, EC 1.5.98.2). Catalysed by 5,10-methylenetetrahydromethanopterin reductase: Cfla_3359.
  (6Z,9Z,12Z,15Z,18Z,21Z)-Tetracosahexaenoyl-CoA => (2E,6Z,9Z,12Z,15Z,18Z,21Z)-Tetracosaheptaenoyl-CoA. (6Z,9Z,12Z,15Z,18Z,21Z)-Tetracosahexaenoyl-CoA + Oxygen <=> (2E,6Z,9Z,12Z,15Z,18Z,21Z)-Tetracosaheptaenoyl-CoA + Hydrogen peroxide (R07934, EC 1.3.3.6). Catalysed by acyl-CoA oxidase: Cfla_2935.
  (6Z,9Z,12Z,15Z,18Z)-Tetracosapentaenoyl-CoA => (2E,6Z,9Z,12Z,15Z,18Z)-Tetracosahexaenoyl-CoA. (6Z,9Z,12Z,15Z,18Z)-Tetracosapentaenoyl-CoA + Oxygen <=> (2E,6Z,9Z,12Z,15Z,18Z)-Tetracosahexaenoyl-CoA + Hydrogen peroxide (R07950, EC 1.3.3.6). Catalysed by acyl-CoA oxidase: Cfla_2935.
  Anthraniloyl-CoA <=> 2-Methylquinolin-4-ol. Anthraniloyl-CoA + 2 Malonyl-CoA <=> 2-Methylquinolin-4-ol + 3 CO2 + 3 CoA (R12049, EC 2.3.1.-). Catalysed by acyl carrier protein: Cfla_2152.
  Indoleglycerol phosphate <=> Indole. Indoleglycerol phosphate <=> Indole + D-Glyceraldehyde 3-phosphate (R02340, EC 4.2.1.20). Catalysed by tryptophan synthase alpha chain: Cfla_1984; tryptophan synthase beta chain: Cfla_1985; tryptophan synthase beta chain: Cfla_1633.
  Acetate <=> Acetyl-CoA. ATP + Acetate + CoA <=> AMP + Diphosphate + Acetyl-CoA (R00235, EC 6.2.1.1). Catalysed by acetyl-CoA synthetase: Cfla_1381, Cfla_2810.
  5,10-Methylenetetrahydrofolate <=> 5-Methyltetrahydrofolate. 5-Methyltetrahydrofolate + NAD+ <=> 5,10-Methylenetetrahydrofolate + NADH + H+ (R07168, EC 1.5.1.54). Catalysed by methylenetetrahydrofolate reductase (NADH): Cfla_0106.
  2-Oxo-3-hydroxy-4-phosphobutanoate <=> O-Phospho-4-hydroxy-L-threonine. O-Phospho-4-hydroxy-L-threonine + 2-Oxoglutarate <=> 2-Oxo-3-hydroxy-4-phosphobutanoate + L-Glutamate (R05085, EC 2.6.1.52). Catalysed by phosphoserine aminotransferase: Cfla_0771.
  Pyridoxine phosphate <=> Pyridoxal phosphate. Pyridoxine phosphate + Oxygen <=> Hydrogen peroxide + Pyridoxal phosphate (R00278, EC 1.4.3.5). Catalysed by pyridoxamine 5'-phosphate oxidase: Cfla_1196.
  L-Lysine <=> Cadaverine. L-Lysine <=> Cadaverine + CO2 (R00462, EC 4.1.1.18). Catalysed by lysine decarboxylase: Cfla_0196.
  Thiamin monophosphate <=> Thiamine. Thiamin monophosphate + H2O <=> Thiamine + Orthophosphate (R02135, EC 3.1.3.100). Catalysed by ribosome biogenesis GTPase / thiamine phosphate phosphatase: Cfla_1206.
  Coenzyme F420-0 <=> Coenzyme F420-1. Coenzyme F420-0 + GTP + L-Glutamate <=> Coenzyme F420-1 + GDP + Orthophosphate (R09399, EC 6.3.2.31). Catalysed by coenzyme F420-0:L-glutamate ligase / coenzyme F420-1:gamma-L-glutamate ligase: Cfla_1413.
  Coenzyme F420-1 <=> Coenzyme F420. Coenzyme F420-1 + GTP + L-Glutamate <=> Coenzyme F420 + GDP + Orthophosphate (R09400, EC 6.3.2.34). Catalysed by coenzyme F420-0:L-glutamate ligase / coenzyme F420-1:gamma-L-glutamate ligase: Cfla_1413.
  L-Threonine <=> 2-Oxobutanoate. L-Threonine <=> 2-Oxobutanoate + Ammonia (R00996, EC 4.3.1.19). Catalysed by threonine dehydratase: Cfla_0939.
  (Gal)1 (GlcNAc)2 (S)1 <=> (Gal)1 (GlcNAc)1 (S)1. G13074 + H2O <=> G01391 + N-Acetyl-D-glucosamine (R07809, EC 3.2.1.52). Catalysed by hexosaminidase: Cfla_0842.
  (Gal)1 (GlcNAc)2 (S)2 <=> (Gal)1 (GlcNAc)1 (S)1. G13073 + H2O <=> G01391 + N-Acetyl-D-glucosamine 6-sulfate (R07810, EC 3.2.1.52). Catalysed by hexosaminidase: Cfla_0842.
  Very-long-chain acyl-CoA <=> Very-long-chain alpha-carboxyacyl-CoA. ATP + Very-long-chain acyl-CoA + HCO3- <=> ADP + Orthophosphate + Very-long-chain alpha-carboxyacyl-CoA (R13256, EC 6.4.1.-). Catalysed by acetyl-CoA/propionyl-CoA/long-chain acyl-CoA carboxylase, biotin carboxylase, biotin carboxyl carrier protein: Cfla_1034; propionyl-CoA/long-chain acyl-CoA carboxylase carboxyl transferase subunit: Cfla_1041.
  (2R)-3-Sulfolactate <=> 3-Sulfopyruvate. (2R)-3-Sulfolactate + NAD+ <=> 3-Sulfopyruvate + NADH + H+ (R07136, EC 1.1.1.37). Catalysed by malate dehydrogenase: Cfla_2522.
  Sedoheptulose 7-phosphate <=> D-glycero-beta-D-manno-Heptose 7-phosphate (R05645, EC 5.3.1.28). Catalysed by D-sedoheptulose 7-phosphate isomerase: Cfla_3601.
  D-glycero-beta-D-manno-Heptose 1,7-bisphosphate <=> D-glycero-beta-D-manno-Heptose 1-phosphate. D-glycero-beta-D-manno-Heptose 1,7-bisphosphate + H2O <=> D-glycero-beta-D-manno-Heptose 1-phosphate + Orthophosphate (R05647, EC 3.1.3.82). Catalysed by D-glycero-D-manno-heptose 1,7-bisphosphate phosphatase: Cfla_3602.
  Propanoyl-CoA <=> Propenoyl-CoA. Propanoyl-CoA + Oxygen <=> Propenoyl-CoA + Hydrogen peroxide (R12356, EC 1.3.3.6). Catalysed by acyl-CoA oxidase: Cfla_2935.
  O-Phospho-L-homoserine <=> L-Threonine. O-Phospho-L-homoserine + H2O <=> L-Threonine + Orthophosphate (R01466, EC 4.2.3.1). Catalysed by threonine synthase: Cfla_1056.
  L-Ribulose 5-phosphate <=> D-Xylulose 5-phosphate (R05850, EC 5.1.3.4). Catalysed by L-ribulose-5-phosphate 4-epimerase: Cfla_2754.
  D-Galacturonate <=> D-Tagaturonate (R01983, EC 5.3.1.12). Catalysed by glucuronate isomerase: Cfla_0879, Cfla_3012.
  L-Serine <=> Pyruvate. L-Serine <=> Pyruvate + Ammonia (R00220, EC 4.3.1.19). Catalysed by threonine dehydratase: Cfla_0939.
  L-Glutamate + L-Cysteine <=> gamma-L-Glutamyl-L-cysteine. ATP + L-Glutamate + L-Cysteine <=> ADP + Orthophosphate + gamma-L-Glutamyl-L-cysteine (R00894, EC 6.3.2.2). Catalysed by glutamate---cysteine ligase / carboxylate-amine ligase: Cfla_2177, Cfla_2591.
  Decaprenol phosphate + UDP-N-acetyl-D-glucosamine <=> GlcNAc-pyrophosphoryldecaprenol. UDP-N-acetyl-D-glucosamine + Decaprenol phosphate <=> UMP + GlcNAc-pyrophosphoryldecaprenol (R12075, EC 2.7.8.35). Catalysed by UDP-GlcNAc:undecaprenyl-phosphate/decaprenyl-phosphate GlcNAc-1-phosphate transferase: Cfla_1064.
  GlcNAc-pyrophosphoryldecaprenol + dTDP-L-rhamnose <=> Rhamnosyl-N-acetyl-glucosaminyl-decaprenyl diphosphate. dTDP-L-rhamnose + GlcNAc-pyrophosphoryldecaprenol <=> dTDP + Rhamnosyl-N-acetyl-glucosaminyl-decaprenyl diphosphate (R12077, EC 2.4.1.289). Catalysed by N-acetylglucosaminyl-diphospho-decaprenol L-rhamnosyltransferase: Cfla_2344.
  GDP-mannose <=> GDP-4-dehydro-6-deoxy-D-mannose. GDP-mannose <=> GDP-4-dehydro-6-deoxy-D-mannose + H2O (R00888, EC 4.2.1.47). Catalysed by GDPmannose 4,6-dehydratase: Cfla_2366, Cfla_2367.
  L-Serine + L-Homocysteine <=> L-Cystathionine. L-Serine + L-Homocysteine <=> L-Cystathionine + H2O (R01290, EC 4.2.1.22). Catalysed by cystathionine beta-synthase: Cfla_0925.
  1D-myo-Inositol 3-phosphate <=> myo-Inositol. 1D-myo-Inositol 3-phosphate + H2O <=> myo-Inositol + Orthophosphate (R01187, EC 3.1.3.25). Catalysed by myo-inositol-1(or 4)-monophosphatase: Cfla_1700, Cfla_3643.
  1-Acyl-sn-glycerol 3-phosphate <=> Phosphatidate. Phosphatidate + CoA <=> 1-Acyl-sn-glycerol 3-phosphate + Acyl-CoA (R02241, EC 2.3.1.51). Catalysed by 1-acyl-sn-glycerol-3-phosphate acyltransferase: Cfla_1925, Cfla_2067, Cfla_3145.
  Succinate semialdehyde <=> Succinate. Succinate semialdehyde + NAD+ + H2O <=> Succinate + NADH + H+ (R00713, EC 1.2.1.16). Catalysed by succinate-semialdehyde dehydrogenase / glutarate-semialdehyde dehydrogenase: Cfla_1526, Cfla_2579.
  Succinate semialdehyde <=> Succinate. Succinate semialdehyde + NADP+ + H2O <=> Succinate + NADPH + H+ (R00714, EC 1.2.1.16, 1.2.1.79). Catalysed by succinate-semialdehyde dehydrogenase / glutarate-semialdehyde dehydrogenase: Cfla_1526, Cfla_2579.
  Phosphatidate <=> CDP-diacylglycerol. CTP + Phosphatidate <=> Diphosphate + CDP-diacylglycerol (R01799, EC 2.7.7.41). Catalysed by phosphatidate cytidylyltransferase: Cfla_1488, Cfla_3146.
  Fe-coproporphyrin III <=> Heme. Fe-coproporphyrin III + 2 S-Adenosyl-L-methionine <=> Heme + 2 CO2 + 2 5'-Deoxyadenosine + 2 L-Methionine (R12002, EC 1.3.98.6). Catalysed by AdoMet-dependent heme synthase: Cfla_0999.
  L-Arogenate <=> L-Phenylalanine. L-Arogenate <=> L-Phenylalanine + H2O + CO2 (R00691, EC 4.2.1.51). Catalysed by prephenate dehydratase: Cfla_3187.
  Betaine aldehyde <=> Betaine. Betaine aldehyde + NAD+ + H2O <=> Betaine + NADH + 2 H+ (R02565, EC 1.2.1.8). Catalysed by betaine-aldehyde dehydrogenase: Cfla_1495.
  Betaine aldehyde <=> Betaine. Betaine aldehyde + NADP+ + H2O <=> Betaine + NADPH + 2 H+ (R02566, EC 1.2.1.8). Catalysed by betaine-aldehyde dehydrogenase: Cfla_1495.
  Nitrate <=> Nitrite. Nitrate + Hydroquinone <=> Nitrite + Quinone + H2O (R09497, EC 1.7.5.1). Catalysed by nitrate reductase / nitrite oxidoreductase, alpha subunit: Cfla_1763; nitrate reductase / nitrite oxidoreductase, beta subunit: Cfla_1762; nitrate reductase gamma subunit: Cfla_1760.
  Hexadecanoic acid <=> Palmitoyl-CoA. ATP + Hexadecanoic acid + CoA <=> AMP + Palmitoyl-CoA + Diphosphate (R01280, EC 6.2.1.3). Catalysed by long-chain-fatty-acid---CoA ligase: Cfla_1185, Cfla_1398, Cfla_2070.
  Ubiquinone + NADH + H+ => Ubiquinol + NAD+. Ubiquinone + NADH + H+ + 4 H+ <=> Ubiquinol + NAD+ + 4 H+ (R11945, EC 7.1.1.2). Catalysed by NADH-quinone oxidoreductase subunit A: Cfla_2716; NADH-quinone oxidoreductase subunit B: Cfla_2715; NADH-quinone oxidoreductase subunit C: Cfla_2714; NADH-quinone oxidoreductase subunit D: Cfla_2713; NADH-quinone oxidoreductase subunit E: Cfla_2712; NADH-quinone oxidoreductase subunit F: Cfla_2711; NADH-quinone oxidoreductase subunit G: Cfla_2710; NADH-quinone oxidoreductase subunit H: Cfla_2709; NADH-quinone oxidoreductase subunit I: Cfla_2708; NADH-quinone oxidoreductase subunit J: Cfla_2707; NADH-quinone oxidoreductase subunit K: Cfla_2706; NADH-quinone oxidoreductase subunit L: Cfla_2705; NADH-quinone oxidoreductase subunit M: Cfla_2704; NADH-quinone oxidoreductase subunit N: Cfla_2703.
  D-Ribose 5-phosphate <=> 5-Phospho-alpha-D-ribose 1-diphosphate. ATP + D-Ribose 5-phosphate <=> AMP + 5-Phospho-alpha-D-ribose 1-diphosphate (R01049, EC 2.7.6.1). Catalysed by ribose-phosphate pyrophosphokinase: Cfla_0881.
  D-Ribose 5-phosphate + D-Glyceraldehyde 3-phosphate + L-Glutamine <=> Pyridoxal phosphate. D-Ribose 5-phosphate + D-Glyceraldehyde 3-phosphate + L-Glutamine <=> Pyridoxal phosphate + L-Glutamate + 3 H2O + Orthophosphate (R10089, EC 4.3.3.6). Catalysed by pyridoxal 5'-phosphate synthase pdxS subunit: Cfla_1789; pyridoxal 5'-phosphate synthase pdxT subunit: Cfla_1792.
  2-Oxoadipate <=> Glutaryl-CoA. 2-Oxoadipate + CoA + NAD+ <=> Glutaryl-CoA + CO2 + NADH + H+ (R01933, EC 1.2.1.-). Catalysed by dihydrolipoyl dehydrogenase: Cfla_2100.
  Cadaverine <=> N-Hydroxycadaverine. Cadaverine + FADH2 + Oxygen <=> N-Hydroxycadaverine + FAD + H2O (R13598, EC 1.14.13.-). Catalysed by putrescine/cadaverine/1,3-diaminopropane N-hydroxylase: Cfla_0197.
  N-Hydroxycadaverine <=> N1-Hydroxy-N1-succinylcadaverine. N-Hydroxycadaverine + Succinyl-CoA <=> N1-Hydroxy-N1-succinylcadaverine + CoA (R13599, EC 2.3.1.-). Catalysed by hydroxycadaverine acyltransferase: Cfla_0198.
  Malonyl-[acyl-carrier protein] + Hexadecanoyl-[acp] <=> 3-Oxostearoyl-[acp]. Hexadecanoyl-[acp] + Malonyl-[acyl-carrier protein] <=> 3-Oxostearoyl-[acp] + Acyl-carrier protein + CO2 (R07762, EC 2.3.1.179). Catalysed by 3-oxoacyl-[acyl-carrier-protein] synthase II: Cfla_2153.
  3-Oxostearoyl-[acp] <=> (3R)-3-Hydroxyoctadecanoyl-[acyl-carrier protein]. 3-Oxostearoyl-[acp] + NADPH + H+ <=> (3R)-3-Hydroxyoctadecanoyl-[acyl-carrier protein] + NADP+ (R07763, EC 1.1.1.100). Catalysed by 3-oxoacyl-[acyl-carrier protein] reductase: Cfla_0237, Cfla_0550, Cfla_2938.
  Octanoic acid <=> [Lipoyl-carrier protein E2]-N6-octanoyl-L-lysine. ATP + Octanoic acid + Lipoyl-carrier protein E2 <=> [Lipoyl-carrier protein E2]-N6-octanoyl-L-lysine + AMP + Diphosphate (R12429, EC 6.3.1.20). Catalysed by lipoate---protein ligase: Cfla_1172.
  CoA <=> Acyl-carrier protein. CoA + Apo-[acyl-carrier protein] <=> Adenosine 3',5'-bisphosphate + Acyl-carrier protein (R01625, EC 2.7.8.7). Catalysed by holo-[acyl-carrier protein] synthase: Cfla_2604.
  3-Oxopropanoate <=> beta-Alanine. beta-Alanine + 2-Oxoglutarate <=> 3-Oxopropanoate + L-Glutamate (R00908, EC 2.6.1.55). Catalysed by taurine---2-oxoglutarate transaminase: Cfla_1438.
  Propanoyl-CoA <=> Propanoyl phosphate. Propanoyl-CoA + Orthophosphate <=> Propanoyl phosphate + CoA (R00921, EC 2.3.1.8). Catalysed by phosphate acetyltransferase: Cfla_2577.
  Propanoyl-CoA <=> 2-Methylacetoacetyl-CoA. Propanoyl-CoA + Acetyl-CoA <=> CoA + 2-Methylacetoacetyl-CoA (R00927, EC 2.3.1.16). Catalysed by acetyl-CoA acyltransferase: Cfla_1725.
  Propanoyl-CoA <=> Enzyme N6-(S-propyldihydrolipoyl)lysine. Propanoyl-CoA + Enzyme N6-(dihydrolipoyl)lysine <=> CoA + Enzyme N6-(S-propyldihydrolipoyl)lysine (R10998, EC 2.3.1.168). Catalysed by 2-oxoisovalerate dehydrogenase E2 component (dihydrolipoyl transacylase): Cfla_3380.
  L-Glutamate <=> L-Glutamine. L-Glutamine + H2O <=> L-Glutamate + Ammonia (R00256, EC 3.5.1.2, 6.3.5.5). Catalysed by carbamoyl-phosphate synthase large subunit: Cfla_1270, Cfla_1846; carbamoyl-phosphate synthase small subunit: Cfla_1845; phosphoribosylformylglycinamidine synthase subunit PurQ / glutaminase: Cfla_2954.
  L-Glutamate <=> D-Glutamate (R00260, EC 5.1.1.3). Catalysed by glutamate racemase: Cfla_1323.
  2-Oxoglutarate <=> L-Glutamate. 2 L-Glutamate + NADP+ <=> L-Glutamine + 2-Oxoglutarate + NADPH + H+ (R00114, EC 1.4.1.13). Catalysed by glutamate synthase (NADPH) large chain: Cfla_1982; glutamate synthase (NADPH) small chain: Cfla_1981, Cfla_2426.
  L-Glutamate <=> (S)-1-Pyrroline-5-carboxylate. (S)-1-Pyrroline-5-carboxylate + NAD+ + 2 H2O <=> L-Glutamate + NADH + H+ (R00707, EC 1.2.1.88). Catalysed by RHH-type transcriptional regulator, proline utilization regulon repressor / proline dehydrogenase / delta 1-pyrroline-5-carboxylate dehydrogenase: Cfla_2443.
  2-Oxoglutarate <=> L-Glutamate. L-Glutamate + NAD+ + H2O <=> 2-Oxoglutarate + Ammonia + NADH + H+ (R00243, EC 1.4.1.3). Catalysed by glutamate dehydrogenase (NAD(P)+): Cfla_2404.
  (4R)-4-Hydroxy-2-oxoglutarate <=> L-erythro-4-Hydroxyglutamate. L-erythro-4-Hydroxyglutamate + 2-Oxoglutarate <=> (4R)-4-Hydroxy-2-oxoglutarate + L-Glutamate (R05052, EC 2.6.1.1). Catalysed by aspartate aminotransferase: Cfla_2679.
  L-erythro-4-Hydroxyglutamate <=> L-1-Pyrroline-3-hydroxy-5-carboxylate. L-1-Pyrroline-3-hydroxy-5-carboxylate + NAD+ + 2 H2O <=> L-erythro-4-Hydroxyglutamate + NADH + H+ (R04444, EC 1.2.1.88). Catalysed by RHH-type transcriptional regulator, proline utilization regulon repressor / proline dehydrogenase / delta 1-pyrroline-5-carboxylate dehydrogenase: Cfla_2443.
  L-erythro-4-Hydroxyglutamate <=> L-1-Pyrroline-3-hydroxy-5-carboxylate. L-1-Pyrroline-3-hydroxy-5-carboxylate + NADP+ + 2 H2O <=> L-erythro-4-Hydroxyglutamate + NADPH + H+ (R04445, EC 1.2.1.88). Catalysed by RHH-type transcriptional regulator, proline utilization regulon repressor / proline dehydrogenase / delta 1-pyrroline-5-carboxylate dehydrogenase: Cfla_2443.
  L-erythro-4-Hydroxyglutamate <=> L-4-Hydroxyglutamate semialdehyde. L-erythro-4-Hydroxyglutamate + NADH + H+ <=> L-4-Hydroxyglutamate semialdehyde + NAD+ + H2O (R05051, EC 1.2.1.88). Catalysed by RHH-type transcriptional regulator, proline utilization regulon repressor / proline dehydrogenase / delta 1-pyrroline-5-carboxylate dehydrogenase: Cfla_2443.
  Pyridoxine <=> Pyridoxine phosphate. ATP + Pyridoxine <=> ADP + Pyridoxine phosphate (R01909, EC 2.7.1.35). Catalysed by pyridoxine kinase: Cfla_2928.
  Glycine <=> L-Threonine. L-Threonine <=> Glycine + Acetaldehyde (R00751, EC 4.1.2.48). Catalysed by threonine aldolase: Cfla_1898.
  L-Aspartate <=> D-Aspartate (R00491, EC 5.1.1.13). Catalysed by aspartate racemase: Cfla_1731.
  Acetate <=> Acetyl-CoA. ATP + Acetate + CoA <=> ADP + Acetyl-CoA + Orthophosphate (R00229, EC 6.2.1.13). Catalysed by acetate---CoA ligase (ADP-forming): Cfla_0296.
  Acetate <=> Acetyl adenylate. ATP + Acetate <=> Diphosphate + Acetyl adenylate (R00316, EC 6.2.1.1). Catalysed by acetyl-CoA synthetase: Cfla_1381, Cfla_2810.
  Acetyl adenylate <=> Acetyl-CoA. Acetyl adenylate + CoA <=> AMP + Acetyl-CoA (R00236, EC 6.2.1.1). Catalysed by acetyl-CoA synthetase: Cfla_1381, Cfla_2810.
  Pyruvate <=> Acetyl-CoA. Pyruvate + CoA + NAD+ <=> Acetyl-CoA + CO2 + NADH + H+ (R00209, EC 1.2.1.104). Catalysed by pyruvate dehydrogenase E1 component: Cfla_2147; dihydrolipoyl dehydrogenase: Cfla_2100; pyruvate dehydrogenase E2 component (dihydrolipoyllysine-residue acetyltransferase): Cfla_2101.
  Pyruvate <=> Acetyl-CoA. Acetyl-CoA + Formate <=> CoA + Pyruvate (R00212, EC 2.3.1.54). Catalysed by formate C-acetyltransferase: Cfla_1721.
  Pyruvate <=> (S)-Lactate. (S)-Lactate + NAD+ <=> Pyruvate + NADH + H+ (R00703, EC 1.1.1.27). Catalysed by L-lactate dehydrogenase: Cfla_1564.
  Pyruvate <=> L-Cysteine. L-Cysteine + H2O <=> Hydrogen sulfide + Pyruvate + Ammonia (R00782, EC 4.4.1.13). Catalysed by cysteine-S-conjugate beta-lyase: Cfla_0099.
  L-Cystine <=> Thiocysteine. L-Cystine + H2O <=> Pyruvate + Ammonia + Thiocysteine (R02408, EC 4.4.1.13). Catalysed by cysteine-S-conjugate beta-lyase: Cfla_0099.
  L-Cysteate <=> 3-Sulfopyruvate. L-Cysteate + 2-Oxoglutarate <=> 3-Sulfopyruvate + L-Glutamate (R02433, EC 2.6.1.1). Catalysed by aspartate aminotransferase: Cfla_2679.
  D-Alanine <=> D-Alanyl-D-alanine. ATP + 2 D-Alanine <=> ADP + Orthophosphate + D-Alanyl-D-alanine (R01150, EC 6.3.2.4). Catalysed by D-alanine-D-alanine ligase: Cfla_0531, Cfla_2310.
  Pyruvate <=> Mercaptopyruvate. Mercaptopyruvate + Thioredoxin <=> Hydrogen sulfide + Pyruvate + Thioredoxin disulfide (R03105, EC 2.8.1.2). Catalysed by thiosulfate/3-mercaptopyruvate sulfurtransferase: Cfla_0454, Cfla_2596.
  Pyruvate <=> Acetate. Pyruvate + Ubiquinone + H2O <=> Acetate + Ubiquinol + CO2 (R03145, EC 1.2.5.1). Catalysed by pyruvate dehydrogenase (quinone): Cfla_3196.
  3-Sulfinylpyruvate <=> 3-Sulfino-L-alanine. 3-Sulfino-L-alanine + 2-Oxoglutarate <=> 3-Sulfinylpyruvate + L-Glutamate (R02619, EC 2.6.1.1). Catalysed by aspartate aminotransferase: Cfla_2679.
  L-Cysteine + [Enzyme]-cysteine <=> [Enzyme]-S-sulfanylcysteine. [Enzyme]-cysteine + L-Cysteine <=> [Enzyme]-S-sulfanylcysteine + L-Alanine (R07460, EC 2.8.1.7). Catalysed by cysteine desulfurase: Cfla_1105, Cfla_2083.
  Taurine <=> Sulfoacetaldehyde. Taurine + 2-Oxoglutarate <=> Sulfoacetaldehyde + L-Glutamate (R01684, EC 2.6.1.55). Catalysed by taurine---2-oxoglutarate transaminase: Cfla_1438.
  Mercaptopyruvate <=> L-Cysteine. L-Cysteine + 2-Oxoglutarate <=> Mercaptopyruvate + Glutamate (R00896, EC 2.6.1.1). Catalysed by aspartate aminotransferase: Cfla_2679.
  Phosphoenolpyruvate <=> Pyruvate. Nucleoside triphosphate + Pyruvate <=> NDP + Phosphoenolpyruvate (R02320, EC 2.7.1.40). Catalysed by pyruvate kinase: Cfla_1980.
  Oxaloacetate <=> L-Aspartate. L-Aspartate + H2O + Oxygen <=> Oxaloacetate + Ammonia + Hydrogen peroxide (R00357, EC 1.4.3.16). Catalysed by L-aspartate oxidase: Cfla_0637.
  2-Oxoglutarate <=> Succinyl-CoA. 2-Oxoglutarate + CoA + NAD+ <=> Succinyl-CoA + CO2 + NADH + H+ (R08549, EC 1.2.1.105). Catalysed by dihydrolipoyl dehydrogenase: Cfla_2100; multifunctional 2-oxoglutarate metabolism enzyme: Cfla_1219.
  D-Glutamate <=> D-Glutamine. D-Glutamine + H2O <=> D-Glutamate + Ammonia (R01579, EC 3.5.1.2). Catalysed by phosphoribosylformylglycinamidine synthase subunit PurQ / glutaminase: Cfla_2954.
  2-Hydroxy-6-oxoocta-2,4,7-trienoate <=> 3-Vinylcatechol. 3-Vinylcatechol + Oxygen <=> 2-Hydroxy-6-oxoocta-2,4,7-trienoate (R05404, EC 1.13.11.2). Catalysed by catechol 2,3-dioxygenase: Cfla_3202.
  (S)-3-Hydroxyisobutyrate <=> (S)-Methylmalonate semialdehyde. (S)-3-Hydroxyisobutyrate + NAD+ <=> (S)-Methylmalonate semialdehyde + NADH + H+ (R05066, EC 1.1.1.31). Catalysed by 3-hydroxyisobutyrate dehydrogenase: Cfla_0183.
  2-Methylpropanoyl-CoA <=> [Dihydrolipoyllysine-residue (2-methylpropanoyl)transferase] S-(2-methylpropanoyl)dihydrolipoyllysine. 2-Methylpropanoyl-CoA + Enzyme N6-(dihydrolipoyl)lysine <=> CoA + [Dihydrolipoyllysine-residue (2-methylpropanoyl)transferase] S-(2-methylpropanoyl)dihydrolipoyllysine (R02662, EC 2.3.1.168). Catalysed by 2-oxoisovalerate dehydrogenase E2 component (dihydrolipoyl transacylase): Cfla_3380.
